Sulfur metabolism in Corynebacterium resistens (strain DSM 45100 / JCM 12819 / GTC 2026)
Subsystem of Path2Models BMID000000140342, a genome-scale metabolic model of Corynebacterium resistens (strain DSM 45100 / JCM 12819 / GTC 2026). It holds 12 reactions and 15 genes.
The model assigns no subsystems; reactions are grouped by the KEGG pathway of their KEGG reaction, so a group may be only a fragment of its pathway. Arrows are two-way because the pipeline did not curate directions.

1. O3-acetyl-L-serine:hydrogen-sulfide 2-amino-2-carboxyethyltransferase, EC 2.5.1.47, 2.5.1.49, 2.5.1.65, 4.2.99.8
   acetate + L-cysteine zwitterion <=> O-acetyl-L-serine zwitterion + hydrogen sulfide  (intracellular)
   Genes: CRES_0051 or CRES_0097 or MetaCyc_GIVW_103_MONOMER

2. acetyl-CoA:L-serine O-acetyltransferase, EC 2.3.1.30
   CoA + O-acetyl-L-serine zwitterion <=> acetyl-CoA(4-) + L-serine  (intracellular)
   Genes: CRES_0098 or MetaCyc_GIVW_104_MONOMER

3. Hydrogen-sulfide:ferredoxin oxidoreductase, EC 1.8.7.1
   8 H(+) + 3 reduced ferredoxin + HSO(3)(-) <=> 3 oxidized ferredoxin + 3 H2O + hydrogen sulfide  (intracellular)
   Genes: CRES_0267 or MetaCyc_GIVW_279_MONOMER

4. hydrogen-sulfide:NADP+ oxidoreductase, EC 1.8.1.2, 1.8.2.2
   3 H2O + 3 NADP(+) + hydrogen sulfide <=> 3 H(+) + 3 NADPH + HSO(3)(-)  (intracellular)
   Genes: CRES_0267 or MetaCyc_GIVW_279_MONOMER

5. adenosine 3',5'-bisphosphate,sulfite:oxidized-thioredoxin oxidoreductase (3'-phosphoadenosine-5'-phosphosulfate -forming), EC 1.8.4.8
   H(+) + thioredoxin disulfide + adenosine 3',5'-bisphosphate + HSO(3)(-) <=> thioredoxin + 3'-phosphoadenosine-5'-phosphosulfate  (intracellular)
   Genes: CRES_0143 or MetaCyc_GIVW_279_MONOMER or MetaCyc_GIVW_154_MONOMER

6. 3'-Phospho-5'-adenylyl sulfate 3'-phosphohydrolase, EC 3.1.3.7
   H2O + 3'-phosphoadenosine-5'-phosphosulfate <=> adenosine 5'-phosphosulfate + phosphate  (intracellular)
   Genes: CRES_0360

7. ATP:sulfate adenylyltransferase, EC 2.7.7.4
   H(+) + ATP + sulfate <=> diphosphate(3-) + adenosine 5'-phosphosulfate  (intracellular)
   Genes: CRES_0144 or MetaCyc_GIVW_155_MONOMER or MetaCyc_GIVW_156_MONOMER

8. ATP:adenylylsulfate 3'-phosphotransferase, EC 2.7.1.25
   H(+) + 3'-phosphoadenosine-5'-phosphosulfate + ADP <=> adenosine 5'-phosphosulfate + ATP  (intracellular)
   Genes: CRES_0360 or MetaCyc_GIVW_156_MONOMER

9. ADP:sulfate adenylyltransferase, EC 2.7.7.5
   H(+) + sulfate + ADP <=> adenosine 5'-phosphosulfate + phosphate  (intracellular)
   Genes: CRES_0144

10. Adenylylsulfate sulfohydrolase, EC 3.6.2.1
   H2O + adenosine 5'-phosphosulfate <=> 2 H(+) + AMP + sulfate  (intracellular)
   Genes: CRES_0144

11. hydrogen-sulfide:acceptor oxidoreductase, EC 1.8.99.1
   3 H2O + hydrogen sulfide + an oxidized electron acceptor <=> 6 H(+) + AH2 + HSO(3)(-)  (intracellular)
   Genes: CRES_0267 or MetaCyc_GIVW_279_MONOMER

12. thiosulfate:cyanide sulfurtranserase, EC 2.8.1.1
   H(+) + hydrogen cyanide + trioxidosulfanidosulfate(1-) <=> H(+) + isothiocyanic acid + HSO(3)(-)  (intracellular)
   Genes: MetaCyc_GIVW_311_MONOMER or MetaCyc_GIVW_1794_MONOMER